One subsystem of Path2Models BMID000000142625, a genome-scale metabolic model of Staphylococcus aureus (strain TW20 / 0582): 8 reactions and 4 genes.
The model assigns no subsystems; reactions are grouped by the KEGG pathway of their KEGG reaction, so a group may be only a fragment of its pathway. Arrows are two-way because the pipeline did not curate directions.

- CoA + 3-oxohexanoyl-CoA <-> acetyl-CoA(4-) + butanoyl-CoA in the intracellular. butanoyl-CoA:acetyl-CoA C-butanoyltransferase (EC 2.3.1.155, 2.3.1.16, 2.3.1.9), encoded by SATW20_04220 or SATW20_06450. KEGG R01177.
- H(+) + NADH(2-) + 3-oxohexanoyl-CoA <-> (S)-3-hydroxyhexanoyl-CoA + NAD(+) in the intracellular. (S)-hydroxyhexanoyl-CoA:NAD+ oxidoreductase (EC 1.1.1.211, 1.1.1.35), encoded by SATW20_02330. KEGG R04748.
- H(+) + NADH(2-) + 3-oxooctanoyl-CoA <-> (S)-3-hydroxyoctanoyl-CoA + NAD(+) in the intracellular. (S)-hydroxyoctanoyl-CoA:NAD+ oxidoreductase (EC 1.1.1.211, 1.1.1.35), encoded by SATW20_02330. KEGG R04745.
- H(+) + NADH(2-) + 3-oxodecanoyl-CoA <-> (S)-3-hydroxydecanoyl-CoA + NAD(+) in the intracellular. (S)-hydroxydecanoyl-CoA:NAD+ oxidoreductase (EC 1.1.1.211, 1.1.1.35), encoded by SATW20_02330. KEGG R04743.
- H(+) + NADH(2-) + 3-oxolauroyl-CoA <-> (S)-3-hydroxylauroyl-CoA + NAD(+) in the intracellular. (S)-3-hydroxydodecanoyl-CoA:NAD+ oxidoreductase (EC 1.1.1.211, 1.1.1.35), encoded by SATW20_02330. KEGG R04741.
- H(+) + NADH(2-) + 3-oxotetradecanoyl-CoA <-> (S)-3-hydroxytetradecanoyl-CoA + NAD(+) in the intracellular. (S)-3-Hydroxytetradecanoyl-CoA:NAD+ oxidoreductase (EC 1.1.1.211, 1.1.1.35), encoded by SATW20_02330. KEGG R04739.
- H(+) + NADH(2-) + 3-oxopalmitoyl-CoA(4-) <-> NAD(+) + (S)-3-hydroxypalmitoyl-CoA in the intracellular. (S)-3-Hydroxyhexadecanoyl-CoA:NAD+ oxidoreductase (EC 1.1.1.211, 1.1.1.35), encoded by SATW20_02330. KEGG R04737.
- H2O + palmitoyl-CoA <-> H(+) + palmitate + CoA in the intracellular. Palmitoyl-CoA hydrolase (EC 3.1.2.2, 3.1.2.22), encoded by SATW20_02350. KEGG R01274.

Genes: SATW20_04220, SATW20_06450, SATW20_02330, SATW20_02350

Subsystem: Fatty acid elongation